One subsystem of L_lactis_NZ9000 (DriesClose/Validation-PaRMMoSaHN), a genome-scale metabolic model of an organism or community that the file does not name: 39 reactions and 11 genes.

- 2-Phospho-D-glycerate <-> H2O + Phosphoenolpyruvate in the cytosol. 2-phospho-D-glycerate hydro-lyase (phosphoenolpyruvate-forming) (EC 4.2.1.11), encoded by KDHFCO_03280. KEGG R00658; MetaNetX MNXR97932.
- H+ + ADP + Phosphoenolpyruvate -> Pyruvate + ATP in the cytosol. ATP:pyruvate 2-O-phosphotransferase (EC 2.7.1.40), encoded by KDHFCO_05865. KEGG R00200; MetaNetX MNXR103371.
- H2O + Pyruvate + ATP -> Phosphate + 3 H+ + AMP + Phosphoenolpyruvate in the cytosol. ATP:pyruvate,water phosphotransferase (EC 2.7.9.2), no gene assigned. KEGG R00199; MetaNetX MNXR103140.
- H+ + Phosphoenolpyruvate + GDP -> Pyruvate + GTP in the cytosol. GTP:pyruvate 2-O-phosphotransferase (EC 2.7.1.40), encoded by KDHFCO_05865. KEGG R00430; MetaNetX MNXR100460.
- H+ + Phosphoenolpyruvate + CDP -> Pyruvate + CTP in the cytosol. CTP:pyruvate 2-O-phosphotransferase (EC 2.7.1.40), encoded by KDHFCO_05865. KEGG R00572; MetaNetX MNXR103373.
- CTP + D-fructose-6-phosphate -> H+ + CDP + D-fructose-1,6-bisphosphate in the cytosol. CTP:D-fructose-6-phosphate 1-phosphotransferase (EC 2.7.1.11), encoded by KDHFCO_05860. KEGG R00767; MetaNetX MNXR106674.
- H2O + D-fructose-1,6-bisphosphate -> Phosphate + D-fructose-6-phosphate in the cytosol. D-Fructose-1,6-bisphosphate 1-phosphohydrolase (EC 3.1.3.11), encoded by KDHFCO_01395. KEGG R00762; MetaNetX MNXR106670.
- ATP + D-fructose-6-phosphate -> H+ + ADP + D-fructose-1,6-bisphosphate in the cytosol. ATP:D-fructose-6-phosphate 1-phosphotransferase (EC 2.7.1.11), encoded by KDHFCO_05860. KEGG R00756; MetaNetX MNXR106666.
- D-fructose-1,6-bisphosphate <-> Glycerone-phosphate + Glyceraldehyde3-phosphate in the cytosol. D-fructose-1,6-bisphosphate D-glyceraldehyde-3-phosphate-lyase (glycerone-phosphate-forming) (EC 4.1.2.13, 4.1.2.7), encoded by KDHFCO_11230. KEGG R01068; MetaNetX MNXR99459.
- Glyceraldehyde3-phosphate <-> Glycerone-phosphate in the cytosol. D-glyceraldehyde-3-phosphate aldose-ketose-isomerase (EC 5.3.1.1), encoded by KDHFCO_07435. KEGG R01015; MetaNetX MNXR104918.
- Sedoheptulose 1,7-bisphosphate <-> Glycerone-phosphate + D-Erythrose4-phosphate in the cytosol. Sedoheptulose 1,7-bisphosphate D-glyceraldehyde-3-phosphate-lyase (EC 4.1.2.13, 4.1.2.7), encoded by KDHFCO_11230. KEGG R01829; MetaNetX MNXR99461.
- D-fructose-1-phosphate <-> Glycerone-phosphate + D-Glyceraldehyde in the cytosol. D-Fructose 1-phosphate D-glyceraldehyde-3-phosphate-lyase (EC 4.1.2.13, 4.1.2.7), encoded by KDHFCO_11230. KEGG R02568; MetaNetX MNXR99460.
- 1,6-di-O-phosphonato-beta-D-fructofuranose <-> Glycerone-phosphate + Glyceraldehyde3-phosphate in the cytosol. beta-D-fructose-1,6-bisphosphate D-glyceraldehyde-3-phosphate-lyase (glycerone-phosphate-forming) (EC 4.1.2.13, 4.1.2.7), encoded by KDHFCO_11230.
- Phosphate + NAD + Glyceraldehyde3-phosphate <-> H+ + NADH + 1,3-Bisphospho-D-glycerate in the cytosol. D-Glyceraldehyde-3-phosphate:NAD+ oxidoreductase(phosphorylating) (EC 1.2.1.12), encoded by KDHFCO_02840 or KDHFCO_13210. KEGG R01061; MetaNetX MNXR100040.
- 3-Phosphoglycerate + ATP <-> ADP + 1,3-Bisphospho-D-glycerate in the cytosol. ATP:3-phospho-D-glycerate 1-phosphotransferase (EC 2.7.2.3), encoded by KDHFCO_01325. KEGG R01512; MetaNetX MNXR102538.
- UTP + D-fructose-6-phosphate -> H+ + UDP + D-fructose-1,6-bisphosphate in the cytosol. UTP:D-fructose-6-phosphate 1-phosphotransferase (EC 2.7.1.11), encoded by KDHFCO_05860. KEGG R00769; MetaNetX MNXR106676.
- ITP + D-fructose-6-phosphate -> H+ + IDP + D-fructose-1,6-bisphosphate in the cytosol. ITP:D-fructose-6-phosphate 1-phosphotransferase (EC 2.7.1.11), encoded by KDHFCO_05860. KEGG R00770; MetaNetX MNXR106677.
- H+ + Phosphoenolpyruvate + IDP -> Pyruvate + ITP in the cytosol. ITP:pyruvate 2-O-phosphotransferase (EC 2.7.1.40), encoded by KDHFCO_05865. KEGG R00724; MetaNetX MNXR103374.
- ITP + Sedoheptulose7-phosphate -> H+ + IDP + Sedoheptulose 1,7-bisphosphate in the cytosol. ITP:Sedoheptulose 7-phosphate 1-phosphotransferase (EC 2.7.1.11), encoded by KDHFCO_05860.
- ITP + D-Tagatose 6-phosphate -> H+ + IDP + D-Tagatose 1,6-biphosphate in the cytosol. ITP:D-Tagatose 6-phosphate 1-phosphotransferase (EC 2.7.1.11), encoded by KDHFCO_05860. KEGG R03239; MetaNetX MNXR108041.
- ITP + 6-O-phosphonato-beta-D-fructofuranose -> H+ + IDP + 1,6-di-O-phosphonato-beta-D-fructofuranose in the cytosol. ITP:D-fructose-6-phosphate 1-phosphotransferase (EC 2.7.1.11), encoded by KDHFCO_05860.
- H2O + 1,6-di-O-phosphonato-beta-D-fructofuranose -> Phosphate + 6-O-phosphonato-beta-D-fructofuranose in the cytosol. beta-D-Fructose 1,6-bisphosphate 1-phosphohydrolase (EC 3.1.3.11), encoded by KDHFCO_01395.
- CTP + 6-O-phosphonato-beta-D-fructofuranose -> H+ + CDP + 1,6-di-O-phosphonato-beta-D-fructofuranose in the cytosol. CTP:D-fructose-6-phosphate 1-phosphotransferase (EC 2.7.1.11), encoded by KDHFCO_05860.
- H2O + 1,6-di-O-phosphonato-beta-D-fructofuranose -> Phosphate + D-fructose-6-phosphate in the cytosol. Fructose-bisphosphatase (EC 3.1.3.11), encoded by KDHFCO_01395.
- UTP + 6-O-phosphonato-beta-D-fructofuranose -> H+ + UDP + 1,6-di-O-phosphonato-beta-D-fructofuranose in the cytosol. UTP:D-fructose-6-phosphate 1-phosphotransferase (EC 2.7.1.11), encoded by KDHFCO_05860.
- ATP + 6-O-phosphonato-beta-D-fructofuranose -> H+ + ADP + 1,6-di-O-phosphonato-beta-D-fructofuranose in the cytosol. ATP:D-fructose-6-phosphate 1-phosphotransferase (EC 2.7.1.11), encoded by KDHFCO_05860.
- CTP + Sedoheptulose7-phosphate -> H+ + CDP + Sedoheptulose 1,7-bisphosphate in the cytosol. CTP:Sedoheptulose 7-phosphate 1-phosphotransferase (EC 2.7.1.11), encoded by KDHFCO_05860.
- CTP + D-Tagatose 6-phosphate -> H+ + CDP + D-Tagatose 1,6-biphosphate in the cytosol. CTP:D-Tagatose 6-phosphate 1-phosphotransferase (EC 2.7.1.11), encoded by KDHFCO_05860. KEGG R03237; MetaNetX MNXR108039.
- H+ + UDP + Phosphoenolpyruvate -> Pyruvate + UTP in the cytosol. UTP:pyruvate 2-O-phosphotransferase (EC 2.7.1.40), encoded by KDHFCO_05865. KEGG R00659; MetaNetX MNXR103372.
- UTP + Sedoheptulose7-phosphate -> H+ + UDP + Sedoheptulose 1,7-bisphosphate in the cytosol. UTP:Sedoheptulose 7-phosphate 1-phosphotransferase (EC 2.7.1.11), encoded by KDHFCO_05860.
- UTP + D-Tagatose 6-phosphate -> H+ + UDP + D-Tagatose 1,6-biphosphate in the cytosol. UTP:D-Tagatose 6-phosphate 1-phosphotransferase (EC 2.7.1.11), encoded by KDHFCO_05860. KEGG R03238; MetaNetX MNXR108040.
- H+ + Phosphoenolpyruvate + dADP -> Pyruvate + dATP in the cytosol. dATP:pyruvate 2-O-phosphotransferase (EC 2.7.1.40), encoded by KDHFCO_05865. KEGG R01138; MetaNetX MNXR97145.
- H+ + Phosphoenolpyruvate + dGDP -> Pyruvate + dGTP in the cytosol. dGTP:pyruvate 2-O-phosphotransferase (EC 2.7.1.40), encoded by KDHFCO_05865. KEGG R01858; MetaNetX MNXR95613.
- H+ + Phosphoenolpyruvate + NDP -> Pyruvate + NTP in the cytosol. NTP:pyruvate O2-phosphotransferase (EC 2.7.1.40), encoded by KDHFCO_05865. KEGG R02320; MetaNetX MNXR107441.
- H2O + DPG -> Phosphate + 2 H+ + 3-Phosphoglycerate in the cytosol. 2,3-bisphospho-D-glycerate 2-phosphohydrolase (EC 5.4.2.11, 3.1.3.13), encoded by KDHFCO_01880.
- 2-Phospho-D-glycerate <-> 3-Phosphoglycerate in the cytosol. 2-Phospho-D-glycerate 2,3-phosphomutase (EC 5.4.2.11, 3.1.3.13), encoded by KDHFCO_01880. KEGG R01518; MetaNetX MNXR102547.
- ATP + Sedoheptulose7-phosphate -> H+ + ADP + Sedoheptulose 1,7-bisphosphate in the cytosol. ATP:Sedoheptulose 7-phosphate 1-phosphotransferase (EC 2.7.1.11), encoded by KDHFCO_05860. KEGG R01843; MetaNetX MNXR102510.
- ATP + D-Tagatose 6-phosphate -> H+ + ADP + D-Tagatose 1,6-biphosphate in the cytosol. ATP:D-tagatose-6-phosphate 1-phosphotransferase (EC 2.7.1.11), encoded by KDHFCO_05860 or KDHFCO_08145. KEGG R03236; MetaNetX MNXR102509.
- 3-Phospho-D-erythronate <-> H2O + Phosphoenol-4-deoxy-3-tetrulosonate in the cytosol. 3-Phospho-D-erythronate hydro-lyase (EC 4.2.1.11), encoded by KDHFCO_03280. KEGG R04206; MetaNetX MNXR108733.

Genes: KDHFCO_05865, KDHFCO_03280, KDHFCO_05860, KDHFCO_01395, KDHFCO_07435, KDHFCO_02840, KDHFCO_13210, KDHFCO_11230, KDHFCO_01325, KDHFCO_01880, KDHFCO_08145

Subsystem: glycolysis II (from fructose 6-phosphate)